One subsystem of AGORA 1.03 Comamonas testosteroni CNB-2, a genome-scale metabolic model of Comamonas testosteroni CNB-2: 3 reactions and 1 gene.

1. salicylate,NADH:oxygen oxidoreductase
   4-Hydroxymethylsalicylate + 2 H+ + NADH + O2 <-> 4-Hydroxymethylcatechol + CO2 + H2O + NAD+  (cytosol)
   Genes: g.2973.peg.203

2. salicylate,NADH:oxygen oxidoreductase
   2 H+ + m-Cresotic acid + NADH + O2 -> 4-Methylcatechol + CO2 + H2O + NAD+  (cytosol)
   Genes: g.2973.peg.203

3. salicylate,NADH:oxygen oxidoreductase
   3-Methylsalicylate + 2 H+ + NADH + O2 -> 3-Methylcatechol + CO2 + H2O + NAD+  (cytosol)
   Genes: g.2973.peg.203

Subsystem: Naphthalene degradation